A KEGG organism pathway
Organism: Hymenobacter latericius (Prokaryotes > Bacteria > Bacteroidota > Hymenobacter)
Projected from a reference pathway through KEGG orthologs, so not all of it need apply to this organism.
Only part of this genome's gene assignments is listed here.

## Reaction sequence 1 (genes listed for only part of it)
1) CO2 + D-Ribulose 1,5-bisphosphate <=> 3-Phospho-D-glycerate. Reaction R00024.
2) 3-Phospho-D-glycerate <=> 3-Phospho-D-glyceroyl phosphate. Reaction R01512.
3) 3-Phospho-D-glyceroyl phosphate <=> D-Glyceraldehyde 3-phosphate. D-Glyceraldehyde 3-phosphate + Orthophosphate + NAD+ <=> 3-Phospho-D-glyceroyl phosphate + NADH + H+ (R01061, EC 1.2.1.12). Catalysed by glyceraldehyde 3-phosphate dehydrogenase (phosphorylating): gap (OIS50_03420).
4) D-Glyceraldehyde 3-phosphate <=> Glycerone phosphate (R01015, EC 5.3.1.1). Catalysed by triosephosphate isomerase (TIM): tpiA (OIS50_17205).
5) D-Glyceraldehyde 3-phosphate + Glycerone phosphate <=> D-Fructose 1,6-bisphosphate. D-Fructose 1,6-bisphosphate <=> Glycerone phosphate + D-Glyceraldehyde 3-phosphate (R01068, EC 4.1.2.13). Catalysed by fructose-bisphosphate aldolase, class II: fbaA (OIS50_10475); fructose-bisphosphate aldolase, class I: OIS50_18830.
6) D-Fructose 1,6-bisphosphate <=> D-Fructose 6-phosphate. D-Fructose 1,6-bisphosphate + H2O <=> D-Fructose 6-phosphate + Orthophosphate (R00762, EC 3.1.3.11). Catalysed by fructose-1,6-bisphosphatase I: OIS50_05320, fbp (OIS50_06555).
7) D-Fructose 6-phosphate + D-Glyceraldehyde 3-phosphate <=> D-Erythrose 4-phosphate + D-Xylulose 5-phosphate. Reaction R01067.
8) D-Erythrose 4-phosphate + Glycerone phosphate <=> Sedoheptulose 1,7-bisphosphate. Sedoheptulose 1,7-bisphosphate <=> Glycerone phosphate + D-Erythrose 4-phosphate (R01829, EC 4.1.2.13). Catalysed by fructose-bisphosphate aldolase, class II: fbaA; fructose-bisphosphate aldolase, class I: OIS50_18830.
9) From the product of step 7: D-Erythrose 4-phosphate + D-Fructose 6-phosphate <=> Sedoheptulose 7-phosphate + D-Glyceraldehyde 3-phosphate. Sedoheptulose 7-phosphate + D-Glyceraldehyde 3-phosphate <=> D-Erythrose 4-phosphate + D-Fructose 6-phosphate (R08575, EC 2.2.1.2). Catalysed by transaldolase: fsa (OIS50_07325).
10) From the product of step 8: Sedoheptulose 1,7-bisphosphate <=> Sedoheptulose 7-phosphate. Reaction R01845.
11) Sedoheptulose 7-phosphate + D-Glyceraldehyde 3-phosphate <=> D-Ribose 5-phosphate + D-Xylulose 5-phosphate. Reaction R01641.
12) D-Ribose 5-phosphate <=> D-Ribulose 5-phosphate (R01056, EC 5.3.1.6). Catalysed by ribose 5-phosphate isomerase B: rpiB (OIS50_14915).
13) From the product of step 11: D-Xylulose 5-phosphate <=> D-Ribulose 5-phosphate. Reaction R01529.
14) D-Ribulose 5-phosphate <=> D-Ribulose 1,5-bisphosphate. Reaction R01523.

## Further reactions
  Acetyl-CoA <=> Malonyl-CoA. ATP + Acetyl-CoA + HCO3- <=> ADP + Orthophosphate + Malonyl-CoA (R00742, EC 6.4.1.2). Catalysed by acetyl-CoA carboxylase, biotin carboxylase subunit: accC (OIS50_05550), accC (OIS50_06880); acetyl-CoA carboxylase carboxyl transferase subunit beta: accD (OIS50_18835); acetyl-CoA carboxylase biotin carboxyl carrier protein: accB (OIS50_06875).
  (R)-Methylmalonyl-CoA <=> Succinyl-CoA (R00833, EC 5.4.99.2). Catalysed by methylmalonyl-CoA mutase: scpA (OIS50_19355).
  Succinate <=> Fumarate. Quinone + Succinate <=> Hydroquinone + Fumarate (R02164, EC 1.3.5.1). Catalysed by succinate dehydrogenase cytochrome b subunit: OIS50_08835.
  Fumarate <=> (S)-Malate. (S)-Malate <=> Fumarate + H2O (R01082, EC 4.2.1.2). Catalysed by fumarate hydratase, class II: fumC (OIS50_14660).
  (S)-3-Hydroxybutanoyl-CoA <=> Acetoacetyl-CoA. (S)-3-Hydroxybutanoyl-CoA + NAD+ <=> Acetoacetyl-CoA + NADH + H+ (R01975, EC 1.1.1.35). Catalysed by 3-hydroxyacyl-CoA dehydrogenase: OIS50_17035.
  Pyruvate <=> Phosphoenolpyruvate. ATP + Pyruvate + H2O <=> AMP + Phosphoenolpyruvate + Orthophosphate (R00199, EC 2.7.9.2). Catalysed by pyruvate, water dikinase: OIS50_01480.
  Oxaloacetate <=> (S)-Malate. (S)-Malate + NAD+ <=> Oxaloacetate + NADH + H+ (R00342, EC 1.1.1.37). Catalysed by malate dehydrogenase: mdh (OIS50_10040).
  Succinate <=> Succinyl-CoA. ATP + Succinate + CoA <=> ADP + Orthophosphate + Succinyl-CoA (R00405, EC 6.2.1.5). Catalysed by succinyl-CoA synthetase alpha subunit: sucD (OIS50_11005); succinyl-CoA synthetase beta subunit: sucC (OIS50_08545).
  2-Oxoglutarate <=> Isocitrate. Isocitrate + NADP+ <=> 2-Oxoglutarate + CO2 + NADPH + H+ (R00267, EC 1.1.1.42). Catalysed by isocitrate dehydrogenase: OIS50_07375.
  Isocitrate <=> Oxalosuccinate. Isocitrate + NADP+ <=> Oxalosuccinate + NADPH + H+ (R01899, EC 1.1.1.42). Catalysed by isocitrate dehydrogenase: OIS50_07375.
  Oxalosuccinate <=> 2-Oxoglutarate. Oxalosuccinate <=> 2-Oxoglutarate + CO2 (R00268, EC 1.1.1.42). Catalysed by isocitrate dehydrogenase: OIS50_07375.
  Phenylacetyl-CoA <=> 2-(1,2-Epoxy-1,2-dihydrophenyl)acetyl-CoA. Phenylacetyl-CoA + Oxygen + NADPH + H+ <=> 2-(1,2-Epoxy-1,2-dihydrophenyl)acetyl-CoA + H2O + NADP+ (R09838, EC 1.14.13.149). Catalysed by ring-1,2-phenylacetyl-CoA epoxidase subunit PaaA: paaA (OIS50_02315); ring-1,2-phenylacetyl-CoA epoxidase subunit PaaC: paaC (OIS50_02305); ring-1,2-phenylacetyl-CoA epoxidase subunit PaaD: paaJ (OIS50_02300).
  Acetyl phosphate <=> Acetyl-CoA. Acetyl-CoA + Orthophosphate <=> CoA + Acetyl phosphate (R00230, EC 2.3.1.8). Catalysed by phosphate acetyltransferase: pta (OIS50_13965).
  Acetate <=> Acetyl-CoA. ATP + Acetate + CoA <=> AMP + Diphosphate + Acetyl-CoA (R00235, EC 6.2.1.1). Catalysed by acetyl-CoA synthetase: acs (OIS50_06220).
  5,10-Methylenetetrahydrofolate <=> 5-Methyltetrahydrofolate. 5-Methyltetrahydrofolate + NAD+ <=> 5,10-Methylenetetrahydrofolate + NADH + H+ (R07168, EC 1.5.1.54). Catalysed by methylenetetrahydrofolate reductase (NADH): metF (OIS50_14160).
  (2R)-3-Sulfolactate <=> 3-Sulfopyruvate. (2R)-3-Sulfolactate + NAD+ <=> 3-Sulfopyruvate + NADH + H+ (R07136, EC 1.1.1.37). Catalysed by malate dehydrogenase: mdh.
  D-Fructose 6-phosphate <=> D-Fructose 1,6-bisphosphate. ATP + D-Fructose 6-phosphate <=> ADP + D-Fructose 1,6-bisphosphate (R00756, EC 2.7.1.11). Catalysed by 6-phosphofructokinase 1: pfkA (OIS50_03060).
  Oxaloacetate <=> Phosphoenolpyruvate. ATP + Oxaloacetate <=> ADP + Phosphoenolpyruvate + CO2 (R00341, EC 4.1.1.49). Catalysed by phosphoenolpyruvate carboxykinase (ATP): pckA (OIS50_03970).
  Sulfate <=> Adenylyl sulfate. ATP + Sulfate <=> Diphosphate + Adenylyl sulfate (R00529, EC 2.7.7.4). Catalysed by sulfate adenylyltransferase subunit 2: cysD (OIS50_16970).
  Acetaldehyde <=> Acetate. Acetaldehyde + NAD+ + H2O <=> Acetate + NADH + H+ (R00710, EC 1.2.1.3). Catalysed by aldehyde dehydrogenase (NAD+): OIS50_12885.
  Acetaldehyde <=> Acetate. Acetaldehyde + NADP+ + H2O <=> Acetate + NADPH + H+ (R00711, EC 1.2.1.-). Catalysed by aldehyde dehydrogenase: OIS50_10815.
  Fumarate + Acetoacetate <=> 4-Fumarylacetoacetate. Acetoacetate + Fumarate <=> 4-Fumarylacetoacetate + H2O (R01364, EC 3.7.1.2). Catalysed by fumarylacetoacetase: fahA (OIS50_06200).
  Pyruvate <=> Phosphoenolpyruvate. ATP + Pyruvate <=> ADP + Phosphoenolpyruvate (R00200, EC 2.7.1.40). Catalysed by pyruvate kinase: pyk (OIS50_10510).
  Pyruvate <=> Acetyl-CoA. Pyruvate + CoA + NAD+ <=> Acetyl-CoA + CO2 + NADH + H+ (R00209, EC 1.2.1.104). Catalysed by pyruvate dehydrogenase E1 component subunit alpha: pdhA (OIS50_15215); dihydrolipoyl dehydrogenase: lpdA (OIS50_09140), lpdA (OIS50_13010).
  2-Oxoglutarate <=> Succinyl-CoA. 2-Oxoglutarate + CoA + NAD+ <=> Succinyl-CoA + CO2 + NADH + H+ (R08549, EC 1.2.1.105). Catalysed by dihydrolipoyl dehydrogenase: lpdA.
  L-Glutamate <=> L-Glutamyl-tRNA(Glu). tRNA(Glu) + L-Glutamate + ATP <=> L-Glutamyl-tRNA(Glu) + Diphosphate + AMP (R05578, EC 6.1.1.17). Catalysed by glutamyl-tRNA synthetase: gltX (OIS50_15320).
  L-Glutamyl-tRNA(Glu) <=> (S)-4-Amino-5-oxopentanoate. L-Glutamyl-tRNA(Glu) + NADPH + H+ <=> (S)-4-Amino-5-oxopentanoate + tRNA(Glu) + NADP+ (R04109, EC 1.2.1.70). Catalysed by glutamyl-tRNA reductase: hemA (OIS50_15620).
  5-Aminolevulinate <=> Porphobilinogen. 2 5-Aminolevulinate <=> Porphobilinogen + 2 H2O (R00036, EC 4.2.1.24). Catalysed by porphobilinogen synthase: hemB (OIS50_13760).
  Porphobilinogen <=> Hydroxymethylbilane. 4 Porphobilinogen + H2O <=> Hydroxymethylbilane + 4 Ammonia (R00084, EC 2.5.1.61). Catalysed by hydroxymethylbilane synthase: hemC (OIS50_18540).
  Uroporphyrinogen III <=> Precorrin 2. 2 S-Adenosyl-L-methionine + Uroporphyrinogen III <=> 2 S-Adenosyl-L-homocysteine + Precorrin 2 (R03194, EC 2.1.1.107). Catalysed by uroporphyrin-III C-methyltransferase: cobA (OIS50_16960).
  Isocitrate <=> Glyoxylate. Isocitrate <=> Succinate + Glyoxylate (R00479, EC 4.1.3.1). Catalysed by isocitrate/methylisocitrate lyase: aceA (OIS50_00270).
  D-Ribose 5-phosphate <=> 5-Phospho-alpha-D-ribose 1-diphosphate. ATP + D-Ribose 5-phosphate <=> AMP + 5-Phospho-alpha-D-ribose 1-diphosphate (R01049, EC 2.7.6.1). Catalysed by ribose-phosphate pyrophosphokinase: OIS50_10605.
  Hydrogen sulfide + O-Acetyl-L-serine <=> Acetate + L-Cysteine. O-Acetyl-L-serine + Hydrogen sulfide <=> L-Cysteine + Acetate (R00897, EC 2.5.1.47). Catalysed by cysteine synthase: cysK (OIS50_10360).
  2-Phospho-D-glycerate <=> 3-Phospho-D-glycerate (R01518, EC 5.4.2.12). Catalysed by 2,3-bisphosphoglycerate-independent phosphoglycerate mutase: gpmI (OIS50_14630).
  Homogentisate <=> 4-Maleylacetoacetate. Homogentisate + Oxygen <=> 4-Maleylacetoacetate (R02519, EC 1.13.11.5). Catalysed by homogentisate 1,2-dioxygenase: OIS50_13900.
  3-Hydroxypimeloyl-CoA <=> 3-Oxopimeloyl-CoA. 3-Hydroxypimeloyl-CoA + NAD+ <=> 3-Oxopimeloyl-CoA + NADH + H+ (R05305, EC 1.1.1.35). Catalysed by 3-hydroxyacyl-CoA dehydrogenase: OIS50_17035.
  5-Hydroxyisourate <=> 5-Hydroxy-2-oxo-4-ureido-2,5-dihydro-1H-imidazole-5-carboxylate. 5-Hydroxyisourate + H2O <=> 5-Hydroxy-2-oxo-4-ureido-2,5-dihydro-1H-imidazole-5-carboxylate (R06601, EC 3.5.2.17). Catalysed by 5-hydroxyisourate hydrolase: uraH (OIS50_13005).
  Ammonia <=> L-Glutamine. ATP + L-Glutamate + Ammonia <=> ADP + Orthophosphate + L-Glutamine (R00253, EC 6.3.1.2). Catalysed by glutamine synthetase: OIS50_04105.
  Ethanol <=> Acetaldehyde. Ethanol + NADP+ <=> Acetaldehyde + NADPH + H+ (R00746, EC 1.1.1.2). Catalysed by alcohol dehydrogenase (NADP+): OIS50_11180.
  D-Fructose 1-phosphate <=> Glycerone phosphate. D-Fructose 1-phosphate <=> Glycerone phosphate + D-Glyceraldehyde (R02568, EC 4.1.2.13). Catalysed by fructose-bisphosphate aldolase, class II: fbaA; fructose-bisphosphate aldolase, class I: OIS50_18830.
  D-Glucose 1-phosphate <=> alpha-D-Glucose 6-phosphate (R00959, EC 5.4.2.2). Catalysed by phosphoglucomutase: OIS50_02100.
  Pyridoxamine <=> Pyridoxal. Pyridoxamine + H2O + Oxygen <=> Pyridoxal + Ammonia + Hydrogen peroxide (R01710, EC 1.4.3.5). Catalysed by pyridoxamine 5'-phosphate oxidase: pdxH (OIS50_05120), pdxH (OIS50_14255).
  Pyridoxine <=> Pyridoxal. Pyridoxine + Oxygen <=> Pyridoxal + Hydrogen peroxide (R01711, EC 1.4.3.5). Catalysed by pyridoxamine 5'-phosphate oxidase: pdxH.
  O-Phospho-L-homoserine <=> L-Threonine. O-Phospho-L-homoserine + H2O <=> L-Threonine + Orthophosphate (R01466, EC 4.2.3.1). Catalysed by threonine synthase: OIS50_10740.
  L-Homoserine <=> O-Succinyl-L-homoserine. Succinyl-CoA + L-Homoserine <=> CoA + O-Succinyl-L-homoserine (R01777, EC 2.3.1.46). Catalysed by homoserine O-acetyltransferase/O-succinyltransferase: metX (OIS50_11945).
  LL-2,6-Diaminoheptanedioate <=> meso-2,6-Diaminoheptanedioate (R02735, EC 5.1.1.7). Catalysed by diaminopimelate epimerase: dapF (OIS50_17995).
  D-Allose 6-phosphate <=> D-Allulose 6-phosphate (R09030, EC 5.3.1.6). Catalysed by ribose 5-phosphate isomerase B: rpiB.
  2,3,4,5-Tetrahydrodipicolinate <=> (2S,4S)-4-Hydroxy-2,3,4,5-tetrahydrodipicolinate. 2,3,4,5-Tetrahydrodipicolinate + NAD+ + H2O <=> (2S,4S)-4-Hydroxy-2,3,4,5-tetrahydrodipicolinate + NADH + H+ (R04198, EC 1.17.1.8). Catalysed by 4-hydroxy-tetrahydrodipicolinate reductase: dapB (OIS50_00680).
  2,3,4,5-Tetrahydrodipicolinate <=> (2S,4S)-4-Hydroxy-2,3,4,5-tetrahydrodipicolinate. 2,3,4,5-Tetrahydrodipicolinate + NADP+ + H2O <=> (2S,4S)-4-Hydroxy-2,3,4,5-tetrahydrodipicolinate + NADPH + H+ (R04199, EC 1.17.1.8). Catalysed by 4-hydroxy-tetrahydrodipicolinate reductase: dapB.
  Protoanemonin <=> cis-Acetylacrylate. Protoanemonin + H2O <=> cis-Acetylacrylate (R05510, EC 3.1.1.45). Catalysed by carboxymethylenebutenolidase: OIS50_09925.
  cis-4-Carboxymethylenebut-2-en-4-olide <=> 2-Maleylacetate. cis-4-Carboxymethylenebut-2-en-4-olide + H2O <=> 2-Maleylacetate (R03893, EC 3.1.1.45). Catalysed by carboxymethylenebutenolidase: OIS50_09925.
  Chloroacetaldehyde <=> Chloroacetic acid. Chloroacetaldehyde + NAD+ + H2O <=> Chloroacetic acid + NADH + H+ (R05286, EC 1.2.1.3). Catalysed by aldehyde dehydrogenase (NAD+): OIS50_12885.
  trans-3-Chloroallyl aldehyde <=> trans-3-Chloroacrylic acid. trans-3-Chloroallyl aldehyde + H2O <=> trans-3-Chloroacrylic acid + 2 H+ (R05237, EC 1.2.1.3). Catalysed by aldehyde dehydrogenase (NAD+): OIS50_12885.
  cis-3-Chloroallyl aldehyde <=> cis-3-Chloroacrylic acid. cis-3-Chloroallyl aldehyde + H2O <=> cis-3-Chloroacrylic acid + 2 H+ (R05238, EC 1.2.1.3). Catalysed by aldehyde dehydrogenase (NAD+): OIS50_12885.
  cis-2-Chloro-4-carboxymethylenebut-2-en-1,4-olide <=> 2-Chloromaleylacetate. cis-2-Chloro-4-carboxymethylenebut-2-en-1,4-olide + H2O <=> 2-Chloromaleylacetate (R05511, EC 3.1.1.45). Catalysed by carboxymethylenebutenolidase: OIS50_09925.
  trans-4-Carboxymethylenebut-2-en-4-olide <=> 2-Maleylacetate. trans-4-Carboxymethylenebut-2-en-4-olide + H2O <=> 2-Maleylacetate (R06838, EC 3.1.1.45). Catalysed by carboxymethylenebutenolidase: OIS50_09925.
  2,5-Dichloro-carboxymethylenebut-2-en-4-olide <=> 2,5-Dichloro-4-oxohex-2-enedioate. 2,5-Dichloro-carboxymethylenebut-2-en-4-olide + H2O <=> 2,5-Dichloro-4-oxohex-2-enedioate (R06835, EC 3.1.1.45). Catalysed by carboxymethylenebutenolidase: OIS50_09925.
  5-Fluoromuconolactone <=> 2-Maleylacetate. 5-Fluoromuconolactone + H2O <=> 2-Maleylacetate + Hydrofluoric acid (R08120, EC 3.1.1.45). Catalysed by carboxymethylenebutenolidase: OIS50_09925.
  4-Fluoromuconolactone <=> 2-Maleylacetate. 4-Fluoromuconolactone + H2O <=> 2-Maleylacetate + Hydrofluoric acid (R08121, EC 3.1.1.45). Catalysed by carboxymethylenebutenolidase: OIS50_09925.
  2,3,5-Trichlorodienelactone <=> 2,3,5-Trichloromaleylacetate. 2,3,5-Trichlorodienelactone + H2O <=> 2,3,5-Trichloromaleylacetate (R09136, EC 3.1.1.45). Catalysed by carboxymethylenebutenolidase: OIS50_09925.
  3-Chloro-2-methyldienelactone <=> 3-Chloro-2-methylmaleylacetate. 3-Chloro-2-methyldienelactone + H2O <=> 3-Chloro-2-methylmaleylacetate (R09220, EC 3.1.1.45). Catalysed by carboxymethylenebutenolidase: OIS50_09925.
  2-Chloro-5-methyl-cis-dienelactone <=> 2-Chloro-5-methylmaleylacetate. 2-Chloro-5-methyl-cis-dienelactone + H2O <=> 2-Chloro-5-methylmaleylacetate (R09222, EC 3.1.1.45). Catalysed by carboxymethylenebutenolidase: OIS50_09925.

Name of this pathway: Microbial metabolism in diverse environments - Hymenobacter latericius
KEGG pathway hyq01120
Class: Pathway map

## Modules complete in this genome
  Pentose phosphate pathway, non-oxidative phase, fructose-6P => ribose-5P (M00007)
  Phosphate acetyltransferase-acetate kinase pathway, acetyl-CoA => acetate (M00579)
